NAD Metabolism in Clostridium dakarense FF1
Subsystem of EMBL GEMs Clostridium dakarense FF1, a genome-scale metabolic model of Clostridium dakarense FF1. It holds 6 reactions and 4 genes.
The model file names no subsystems; reactions are grouped by the subsystem or pathway that their identifiers have in BiGG, VMH, KEGG or MetaCyc, so a group may be only a fragment of its pathway.

1. Nicotinate-mononucleotide adenylyltransferase, EC 6.3.5.1
   ATP + Deamino-NAD+ + L-Glutamine + H2O → AMP + L-Glutamate + H+ + Nicotinamide adenine dinucleotide + Diphosphate  (cytosol)
   Genes: WP_042276803.1

2. Nicotinamide ribonucleotide phosphohydrolase, EC 3.1.3.5
   H2O + NMN → Phosphate + N Ribosylnicotinamide C11H15N2O5  (cytosol)
   Genes: WP_042273260.1 or WP_052356502.1

3. Purine nucleoside phosphorylase, EC 2.4.2.1
   Phosphate + N Ribosylnicotinamide C11H15N2O5 ⇌ H+ + Nicotinamide + Alpha-D-Ribose 1-phosphate  (cytosol)
   Genes: WP_042271913.1

4. Nucleotide phosphatase, EC 2.4.2.1
   H+ + Nicotinate + Alpha-D-Ribose 1-phosphate → Phosphate + Nicotinate D-ribonucleoside  (cytosol)

5. Nicotinate D-ribonucleotide synthase (ATP), EC 2.7.1.173
   ATP + Nicotinate D-ribonucleoside → ADP + H+ + Nicotinate D-ribonucleotide  (cytosol)

6. 5'-nucleotidase, EC 3.1.3.5
   H2O + Nicotinate D-ribonucleotide → Phosphate + Nicotinate D-ribonucleoside  (cytosol)
   Genes: WP_042273260.1 or WP_052356502.1

Genes: WP_042276803.1, WP_042273260.1, WP_052356502.1, WP_042271913.1